Unassigned in Bacteroides vulgatus ERR2230095
Subsystem of AGORA2 Bacteroides vulgatus ERR2230095, a genome-scale metabolic model of Bacteroides vulgatus ERR2230095, version 2.01. It holds 4 reactions and 8 genes.

- H+ + Oxaloacetate -> CO2 + Pyruvate in the cytosol. Oxaloacetate Decarboxylase (EC 1.1.1.38, 1.1.1.40, 4.1.1.-, 4.1.1.3), encoded by ERR2230095.contigs.RAST.CDS.956 or (ERR2230095.contigs.RAST.CDS.2892 or ERR2230095.contigs.RAST.CDS.955) or (ERR2230095.contigs.RAST.CDS.954 or ERR2230095.contigs.RAST.CDS.2973). KEGG R00219; MetaNetX MNXR102097.
- ATP + D-glycerate -> 3-Phospho-D-glycerate + ADP + H+ in the cytosol. ATP:(R)-Glycerate 3-Phosphotransferase Ec:2.7.1.31, encoded by ERR2230095.contigs.RAST.CDS.4087 or ERR2230095.contigs.RAST.CDS.137. MetaNetX MNXR2756.
- Isocitrate + NADP+ <-> oxalatosuccinate(3-) + H+ + NADPH in the cytosol. Isocitrate:NADP+ Oxidoreductase (Decarboxylating) Ec:1.1.1.42, encoded by ERR2230095.contigs.RAST.CDS.975. KEGG R01899; MetaNetX MNXR105340.
- oxalatosuccinate(3-) + H+ -> 2-Oxoglutarate + CO2 in the cytosol. Oxalosuccinate:NADP+ Oxidoreductase (Decarboxylating) Ec:1.1.1.42, encoded by ERR2230095.contigs.RAST.CDS.975. KEGG R00268; MetaNetX MNXR105305.

Genes: ERR2230095.contigs.RAST.CDS.956, ERR2230095.contigs.RAST.CDS.2892, ERR2230095.contigs.RAST.CDS.955, ERR2230095.contigs.RAST.CDS.954, ERR2230095.contigs.RAST.CDS.2973, ERR2230095.contigs.RAST.CDS.975, ERR2230095.contigs.RAST.CDS.4087, ERR2230095.contigs.RAST.CDS.137